Pathway: Ascorbate and aldarate metabolism - Corynebacterium diphtheriae PW8
KEGG pathway cdw00053
Organism: Corynebacterium diphtheriae PW8 (Prokaryotes > Bacteria > Actinomycetota > Corynebacterium)
Derived from the reference map by orthology, which does not show that the pathway is active here.
Class: Metabolism > Carbohydrate metabolism

Reactions
* UDP-glucose => UDP-glucuronate. UDP-glucose + H2O + 2 NAD+ <=> UDP-glucuronate + 2 NADH + 2 H+ (R00286, EC 1.1.1.22). Catalysed by UDPglucose 6-dehydrogenase: CDPW8_2111.
* Ascorbate => L-Ascorbate 6-phosphate. Protein N(pi)-phospho-L-histidine + Ascorbate <=> Protein histidine + L-Ascorbate 6-phosphate (R07671, EC 2.7.1.194). Catalysed by ascorbate PTS system EIIA or EIIAB component: CDPW8_2312; ascorbate PTS system EIIC component: ulaA3 (CDPW8_2313).
